One subsystem of NT5052 (franciscozorrilla/melanie_screen_GEMs), a genome-scale metabolic model of an organism or community that the file does not name: 93 reactions and 46 genes.
The model file names no subsystems; reactions are grouped by the subsystem or pathway that their identifiers have in BiGG, VMH, KEGG or MetaCyc, so a group may be only a fragment of its pathway.

1. Adenylate kinase, EC 2.7.4.3
   AMP + ATP <-> 2 ADP  (cytosol)
   Genes: NZ_JADNLF010000002_1_187

2. Adentylate kinase (GTP), EC 2.7.4.4
   AMP + GTP <-> ADP + GDP  (cytosol)
   Genes: NZ_JADNLF010000002_1_187 or NZ_JADNLF010000010_1_103

3. AMP nucleosidase, EC 3.2.2.4
   AMP + H2O -> Adenine + Alpha-D-Ribose 5-phosphate  (cytosol)
   Genes: NZ_JADNLF010000003_1_40

4. Adenine phosphoribosyltransferase, EC 2.4.2.8
   Adenine + 5-Phospho-alpha-D-ribose 1-diphosphate -> AMP + Diphosphate  (cytosol)
   Genes: NZ_JADNLF010000001_1_25

5. Purine-nucleoside phosphorylase (Adenosine), EC 2.4.2.1
   Adenosine + Phosphate <-> Adenine + Alpha-D-Ribose 1-phosphate  (cytosol)
   Genes: NZ_JADNLF010000006_1_121 or NZ_JADNLF010000010_1_131

6. Purine-nucleoside phosphorylase (Deoxyadenosine), EC 2.4.2.1
   Deoxyadenosine + Phosphate <-> 2-Deoxy-D-ribose 1-phosphate + Adenine  (cytosol)
   Genes: NZ_JADNLF010000006_1_121 or NZ_JADNLF010000010_1_131

7. Deoxyuridine phosphorylase, EC 2.4.2.4
   Deoxyuridine + Phosphate <-> 2-Deoxy-D-ribose 1-phosphate + Uracil  (cytosol)
   Genes: NZ_JADNLF010000010_1_131

8. Purine-nucleoside phosphorylase (Deoxyguanosine), EC 2.4.2.4
   Deoxyguanosine + Phosphate <-> 2-Deoxy-D-ribose 1-phosphate + Guanine  (cytosol)
   Genes: NZ_JADNLF010000006_1_121 or NZ_JADNLF010000010_1_131

9. Purine-nucleoside phosphorylase (Deoxyinosine), EC 2.4.2.4
   Deoxyinosine + Phosphate <-> 2-Deoxy-D-ribose 1-phosphate + Hypoxanthine  (cytosol)
   Genes: NZ_JADNLF010000006_1_121 or NZ_JADNLF010000010_1_131

10. Hypoxanthine phosphoribosyltransferase (Hypoxanthine), EC 2.4.2.8
   Hypoxanthine + 5-Phospho-alpha-D-ribose 1-diphosphate -> IMP + Diphosphate  (cytosol)
   Genes: NZ_JADNLF010000002_1_188 or NZ_JADNLF010000003_1_115

11. 5'-nucleotidase (IMP), EC 3.1.3.5
   H2O + IMP -> Inosine + Phosphate  (cytosol)
   Genes: NZ_JADNLF010000007_1_67

12. Purine-nucleoside phosphorylase (Inosine), EC 2.4.2.15
   Inosine + Phosphate <-> Hypoxanthine + Alpha-D-Ribose 1-phosphate  (cytosol)
   Genes: NZ_JADNLF010000006_1_121 or NZ_JADNLF010000010_1_131

13. Purine-nucleoside phosphorylase (Guanosine), EC 2.4.2.15
   Guanosine + Phosphate <-> Guanine + Alpha-D-Ribose 1-phosphate  (cytosol)
   Genes: NZ_JADNLF010000006_1_121 or NZ_JADNLF010000010_1_131

14. Guanine phosphoribosyltransferase, EC 2.4.2.8
   Guanine + 5-Phospho-alpha-D-ribose 1-diphosphate -> GMP + Diphosphate  (cytosol)
   Genes: NZ_JADNLF010000002_1_188 or NZ_JADNLF010000003_1_115

15. Guanylate kinase (GMP:ATP), EC 2.7.4.8
   ATP + GMP <-> ADP + GDP  (cytosol)
   Genes: NZ_JADNLF010000010_1_103

16. 5'-nucleotidase (GMP), EC 3.1.3.5
   GMP + H2O -> Guanosine + Phosphate  (cytosol)
   Genes: NZ_JADNLF010000004_1_74 or NZ_JADNLF010000007_1_67

17. Purine-nucleoside phosphorylase (Xanthosine), EC 2.4.2.1
   Phosphate + Xanthosine <-> Alpha-D-Ribose 1-phosphate + Xanthine  (cytosol)
   Genes: NZ_JADNLF010000006_1_121 or NZ_JADNLF010000010_1_131

18. Xanthine phosphoribosyltransferase, EC 2.4.2.8
   5-Phospho-alpha-D-ribose 1-diphosphate + Xanthine -> Diphosphate + Xanthosine 5'-phosphate  (cytosol)
   Genes: NZ_JADNLF010000003_1_115 or NZ_JADNLF010000003_1_224

19. 5'-nucleotidase (XMP), EC 3.1.3.5
   H2O + Xanthosine 5'-phosphate -> Phosphate + Xanthosine  (cytosol)
   Genes: NZ_JADNLF010000004_1_74 or NZ_JADNLF010000007_1_67

20. Dihydrouracil dehydrogenase (NAD), EC 1.3.1.1
   5,6-dihydrouracil + Nicotinamide adenine dinucleotide <-> H+ + Nicotinamide adenine dinucleotide - reduced + Uracil  (cytosol)
   Genes: NZ_JADNLF010000012_1_3

21. Uracil phosphoribosyltransferase, EC 2.4.2.9
   5-Phospho-alpha-D-ribose 1-diphosphate + Uracil -> Diphosphate + UMP  (cytosol)
   Genes: NZ_JADNLF010000001_1_249

22. 5'-nucleotidase (UMP), EC 3.1.3.5
   H2O + UMP -> Phosphate + Uridine  (cytosol)
   Genes: NZ_JADNLF010000004_1_74 or NZ_JADNLF010000007_1_67 or NZ_JADNLF010000016_1_66

23. Uridine kinase  ATPUridine, EC 2.7.1.48
   ATP + Uridine -> ADP + H+ + UMP  (cytosol)
   Genes: NZ_JADNLF010000001_1_392 or NZ_JADNLF010000013_1_51

24. UMP kinase, EC 2.7.4.4
   ATP + UMP <-> ADP + UDP  (cytosol)
   Genes: NZ_JADNLF010000002_1_248 or NZ_JADNLF010000007_1_15 or NZ_JADNLF010000010_1_39

25. Uridine kinase (GTP:Uridine), EC 2.7.1.48
   GTP + Uridine -> GDP + H+ + UMP  (cytosol)
   Genes: NZ_JADNLF010000001_1_392 or NZ_JADNLF010000013_1_51

26. Ap4A synthetase, EC 2.7.7
   2 ATP + H+ -> P1,P4-Bis(5'-adenosyl) tetraphosphate + Diphosphate  (cytosol)
   Genes: NZ_JADNLF010000015_1_38

27. Ap4A hydrolase, EC 3.6.1.41
   P1,P4-Bis(5'-adenosyl) tetraphosphate + H2O -> 2 ADP + 2 H+  (cytosol)

28. ATP amine hydrolysis (spontaneous), EC 3.5.4.18
   ATP + H+ + H2O -> ITP + Ammonium  (cytosol)
   Genes: none (spontaneous)

29. Adentylate kinase (ITP)
   AMP + ITP <-> ADP + IDP  (cytosol)
   Genes: NZ_JADNLF010000002_1_187

30. Nucleoside-triphosphatase (ITP), EC 3.6.1.5
   H2O + ITP -> H+ + IDP + Phosphate  (cytosol)
   Genes: NZ_JADNLF010000007_1_13

31. Nucleoside triphosphate pyrophosphorylase (itp), EC 3.6.1.8
   H2O + ITP -> H+ + IMP + Diphosphate  (cytosol)
   Genes: NZ_JADNLF010000001_1_66 or NZ_JADNLF010000008_1_123

32. Cytosine deaminase, EC 3.5.4.1
   Cytosine + H+ + H2O -> Ammonium + Uracil  (cytosol)
   Genes: NZ_JADNLF010000007_1_28

33. Cytidylate kinase (CMP), EC 2.7.4.25
   ATP + CMP <-> ADP + CDP  (cytosol)
   Genes: NZ_JADNLF010000002_1_248 or NZ_JADNLF010000010_1_39

34. Ribonucleoside-diphosphate reductase (CDP), EC 1.17.4.1
   CDP + Reduced thioredoxin -> DCDP + H2O + Oxidized thioredoxin  (cytosol)
   Genes: NZ_JADNLF010000004_1_248 or NZ_JADNLF010000007_1_177 or NZ_JADNLF010000007_1_34

35. Cytidylate kinase (dCMP), EC 2.7.4.25
   ATP + DCMP <-> ADP + DCDP  (cytosol)
   Genes: NZ_JADNLF010000010_1_39

36. Diguanylate cyclase
   2 GTP -> 2 Diphosphate + Cyclic diguanosine monophosphate  (cytosol)
   Genes: NZ_JADNLF010000003_1_142 or NZ_JADNLF010000007_1_162 or NZ_JADNLF010000011_1_14 or NZ_JADNLF010000016_1_12

37. GTP amine hydrolysis (spontaneous)
   GTP + H+ + H2O -> Ammonium + XTP  (cytosol)
   Genes: none (spontaneous)

38. Nucleoside triphosphate pyrophosphorylase (xtp), EC 3.6.1.66
   H2O + XTP -> H+ + Diphosphate + Xanthosine 5'-phosphate  (cytosol)
   Genes: NZ_JADNLF010000001_1_66

39. Linear diguanylate phosphodiesterase
   H2O + 5-Phosphoguanylyl(3->5)guanosine -> 2 GMP + H+  (cytosol)

40. Malonic semialdehyde reductase, EC 1.1.1.298
   H+ + Malonate semialdehyde + Nicotinamide adenine dinucleotide phosphate - reduced -> 3-Hydroxypropanoate + Nicotinamide adenine dinucleotide phosphate  (cytosol)
   Genes: NZ_JADNLF010000018_1_9

41. Nicotinate-nucleotide adenylyltransferase, EC 2.7.7.18
   ATP + H+ + Nicotinate D-ribonucleotide <-> Deamino-NAD+ + Diphosphate  (cytosol)
   Genes: NZ_JADNLF010000010_1_105

42. 5'-nucleotidase (CMP), EC 3.1.3.91
   CMP + H2O -> Cytidine + Phosphate  (cytosol)
   Genes: NZ_JADNLF010000004_1_74 or NZ_JADNLF010000007_1_67

43. Cytidine deaminase, EC 3.5.4.5
   Cytidine + H+ + H2O -> Ammonium + Uridine  (cytosol)
   Genes: NZ_JADNLF010000011_1_64

44. ATP:cytidine 5'-phosphotransferase, EC 2.7.1.48
   ATP + Cytidine -> ADP + CMP + H+  (cytosol)
   Genes: NZ_JADNLF010000013_1_51

45. Cytidine kinase (GTP), EC 2.7.1.48
   Cytidine + GTP -> CMP + GDP + H+  (cytosol)
   Genes: NZ_JADNLF010000001_1_392 or NZ_JADNLF010000013_1_51

46. 5'-nucleotidase (AMP), EC 3.1.3.5
   AMP + H2O -> Adenosine + Phosphate  (cytosol)
   Genes: NZ_JADNLF010000004_1_74 or NZ_JADNLF010000007_1_67

47. Adenosine kinase, EC 2.7.1.74
   Adenosine + ATP -> ADP + AMP + H+  (cytosol)
   Genes: NZ_JADNLF010000001_1_381 or NZ_JADNLF010000002_1_187 or NZ_JADNLF010000012_1_54

48. Nucleoside-triphosphatase (GTP), EC 3.6.5.6
   GTP + H2O -> GDP + H+ + Phosphate  (cytosol)
   Genes: NZ_JADNLF010000001_1_66 or NZ_JADNLF010000007_1_13

49. Nucleoside-triphosphatase (CTP), EC 3.6.1.5
   CTP + H2O -> CDP + H+ + Phosphate  (cytosol)
   Genes: NZ_JADNLF010000001_1_66 or NZ_JADNLF010000007_1_13

50. Nucleoside triphosphate pyrophosphorylase (gtp), EC 3.6.1.8
   GTP + H2O -> GMP + H+ + Diphosphate  (cytosol)
   Genes: NZ_JADNLF010000001_1_355 or NZ_JADNLF010000008_1_123

51. Nucleoside triphosphate pyrophosphorylase (ctp), EC 3.6.1.8
   CTP + H2O -> CMP + H+ + Diphosphate  (cytosol)
   Genes: NZ_JADNLF010000008_1_123

52. Nucleoside triphosphate pyrophosphorylase (atp), EC 3.6.1.8
   ATP + H2O -> AMP + H+ + Diphosphate  (cytosol)
   Genes: NZ_JADNLF010000008_1_123

53. Pyruvate kinase(2), EC 2.7.1.40
   H+ + Phosphoenolpyruvate + UDP -> Pyruvate + UTP  (cytosol)

54. Nucleoside triphosphate pyrophosphorylase (utp), EC 3.6.1.8
   H2O + UTP -> H+ + Diphosphate + UMP  (cytosol)
   Genes: NZ_JADNLF010000008_1_123

55. Ribonucleoside triphosphate reductase  UTP, EC 1.17.4.2
   Reduced thioredoxin + UTP -> DUTP + H2O + Oxidized thioredoxin  (cytosol)
   Genes: NZ_JADNLF010000011_1_43

56. DUTP diphosphatase, EC 3.6.1.23
   DUTP + H2O -> DUMP + H+ + Diphosphate  (cytosol)
   Genes: NZ_JADNLF010000005_1_126 or NZ_JADNLF010000008_1_123

57. 5'-nucleotidase (dUMP), EC 3.1.3.89
   DUMP + H2O -> Deoxyuridine + Phosphate  (cytosol)
   Genes: NZ_JADNLF010000004_1_74 or NZ_JADNLF010000007_1_67 or NZ_JADNLF010000016_1_66

58. Deoxyuridine kinase (ATP:Deoxyuridine), EC 2.7.1.21
   ATP + Deoxyuridine -> ADP + DUMP + H+  (cytosol)
   Genes: NZ_JADNLF010000016_1_62

59. Thymidylate synthase, EC 2.1.1.45
   DUMP + 5,10-Methylenetetrahydrofolate -> 7,8-Dihydrofolate + DTMP  (cytosol)
   Genes: NZ_JADNLF010000010_1_52

60. DTMP kinase, EC 2.7.4.9
   ATP + DTMP <-> ADP + DTDP  (cytosol)

61. Nucleoside-diphosphate kinase (ATP:dTDP), EC 2.7.4.6
   ATP + DTDP <-> ADP + DTTP  (cytosol)

62. Nucleoside triphosphate pyrophosphorylase (dttp), EC 3.6.1.19
   DTTP + H2O -> DTMP + H+ + Diphosphate  (cytosol)
   Genes: NZ_JADNLF010000008_1_123

63. 5'-nucleotidase (dTMP), EC 3.1.3.89
   DTMP + H2O -> Phosphate + Thymidine  (cytosol)
   Genes: NZ_JADNLF010000004_1_74 or NZ_JADNLF010000007_1_67 or NZ_JADNLF010000016_1_66

64. Thymidine kinase (ATP:thymidine), EC 2.7.1.21
   ATP + Thymidine -> ADP + DTMP + H+  (cytosol)
   Genes: NZ_JADNLF010000016_1_62

65. Uridylate kinase (dUMP), EC 2.7.4.9
   ATP + DUMP <-> ADP + DUDP  (cytosol)
   Genes: NZ_JADNLF010000007_1_15 or NZ_JADNLF010000010_1_39

66. Ribonucleoside-triphosphate reductase (UTP) (flavodoxin)
   UTP + Flavodoxin (reduced) - obsolete -> DUTP + H2O + Flavodoxin (oxidized) - obsolete  (cytosol)
   Genes: NZ_JADNLF010000009_1_168 or NZ_JADNLF010000011_1_44 or NZ_JADNLF010000016_1_44 or (NZ_JADNLF010000009_1_168 and NZ_JADNLF010000011_1_44) or (NZ_JADNLF010000011_1_44 and NZ_JADNLF010000016_1_44)

67. Ribonucleoside-triphosphate reductase (UTP) (flavodoxin)
   2 Flavodoxin reduced + 2 H+ + UTP -> DUTP + 2 Flavodoxin semi oxidized + H2O  (cytosol)
   Genes: NZ_JADNLF010000009_1_168 or NZ_JADNLF010000011_1_44 or NZ_JADNLF010000016_1_44 or (NZ_JADNLF010000009_1_168 and NZ_JADNLF010000011_1_44) or (NZ_JADNLF010000011_1_44 and NZ_JADNLF010000016_1_44)

68. Ribonucleoside-diphosphate reductase (ADP), EC 1.17.4.1
   ADP + Reduced thioredoxin -> DADP + H2O + Oxidized thioredoxin  (cytosol)
   Genes: NZ_JADNLF010000004_1_248 or NZ_JADNLF010000007_1_177 or NZ_JADNLF010000007_1_34

69. Deoxyadenylate kinase, EC 2.7.4.3
   ATP + DAMP <-> ADP + DADP  (cytosol)
   Genes: NZ_JADNLF010000002_1_187 or NZ_JADNLF010000010_1_68

70. Ribonucleoside-diphosphate reductase (GDP), EC 1.17.4.1
   GDP + Reduced thioredoxin -> DGDP + H2O + Oxidized thioredoxin  (cytosol)
   Genes: NZ_JADNLF010000004_1_248 or NZ_JADNLF010000007_1_177 or NZ_JADNLF010000007_1_34

71. Deoxyguanylate kinase (dGMP:ATP), EC 2.7.4.8
   ATP + DGMP <-> ADP + DGDP  (cytosol)
   Genes: NZ_JADNLF010000010_1_103

72. Nucleoside-diphosphate kinase (ATP:dGDP), EC 2.7.4.6
   ATP + DGDP <-> ADP + DGTP  (cytosol)

73. Nucleoside triphosphate pyrophosphorylase (dgtp), EC 3.6.1.19
   DGTP + H2O -> DGMP + H+ + Diphosphate  (cytosol)
   Genes: NZ_JADNLF010000001_1_355 or NZ_JADNLF010000008_1_123

74. 5'-nucleotidase (dGMP), EC 3.1.3.89
   DGMP + H2O -> Deoxyguanosine + Phosphate  (cytosol)
   Genes: NZ_JADNLF010000004_1_74 or NZ_JADNLF010000007_1_67

75. Nucleoside triphosphate tripolyhydrolase, EC 3.1.5.1
   DGTP + H2O -> Deoxyguanosine + Inorganic triphosphate  (cytosol)
   Genes: NZ_JADNLF010000005_1_127

76. Ribonucleoside-diphosphate reductase (UDP), EC 1.17.4.1
   Reduced thioredoxin + UDP -> DUDP + H2O + Oxidized thioredoxin  (cytosol)
   Genes: NZ_JADNLF010000004_1_248 or NZ_JADNLF010000007_1_177 or NZ_JADNLF010000007_1_34

77. Ribonucleoside triphosphate reductase  ATP, EC 1.17.4.2
   ATP + Reduced thioredoxin -> DATP + H2O + Oxidized thioredoxin  (cytosol)
   Genes: NZ_JADNLF010000011_1_43

78. DATP amine hydrolysis (spontaneous)
   DATP + H+ + H2O -> DITP + Ammonium  (cytosol)
   Genes: none (spontaneous)

79. Nucleoside triphosphate pyrophosphorylase (ditp), EC 3.6.1.66
   DITP + H2O -> DIMP + H+ + Diphosphate  (cytosol)
   Genes: NZ_JADNLF010000001_1_66 or NZ_JADNLF010000008_1_123

80. 5'-nucleotidase (dIMP)
   DIMP + H2O -> Deoxyinosine + Phosphate  (cytosol)

81. Nucleoside triphosphate pyrophosphorylase (datp), EC 3.6.1.19
   DATP + H2O -> DAMP + H+ + Diphosphate  (cytosol)
   Genes: NZ_JADNLF010000008_1_123

82. 5'-nucleotidase (dAMP), EC 3.1.3.89
   DAMP + H2O -> Deoxyadenosine + Phosphate  (cytosol)
   Genes: NZ_JADNLF010000004_1_74 or NZ_JADNLF010000007_1_67

83. Ribonucleoside-triphosphate reductase (ATP) (flavodoxin)
   ATP + Flavodoxin (reduced) - obsolete -> DATP + H2O + Flavodoxin (oxidized) - obsolete  (cytosol)
   Genes: NZ_JADNLF010000009_1_168 or NZ_JADNLF010000011_1_44 or NZ_JADNLF010000016_1_44 or (NZ_JADNLF010000009_1_168 and NZ_JADNLF010000011_1_44) or (NZ_JADNLF010000011_1_44 and NZ_JADNLF010000016_1_44)

84. Ribonucleoside-triphosphate reductase (ATP) (flavodoxin)
   ATP + 2 Flavodoxin reduced + 2 H+ -> DATP + 2 Flavodoxin semi oxidized + H2O  (cytosol)
   Genes: NZ_JADNLF010000009_1_168 or NZ_JADNLF010000011_1_44 or NZ_JADNLF010000016_1_44 or (NZ_JADNLF010000009_1_168 and NZ_JADNLF010000011_1_44) or (NZ_JADNLF010000011_1_44 and NZ_JADNLF010000016_1_44)

85. Ribonucleoside triphosphate reductase  GTP, EC 1.17.4.2
   GTP + Reduced thioredoxin -> DGTP + H2O + Oxidized thioredoxin  (cytosol)
   Genes: NZ_JADNLF010000011_1_43

86. Ribonucleoside-triphosphate reductase (GTP) (flavodoxin)
   GTP + Flavodoxin (reduced) - obsolete -> DGTP + H2O + Flavodoxin (oxidized) - obsolete  (cytosol)
   Genes: NZ_JADNLF010000009_1_168 or NZ_JADNLF010000011_1_44 or NZ_JADNLF010000016_1_44 or (NZ_JADNLF010000009_1_168 and NZ_JADNLF010000011_1_44) or (NZ_JADNLF010000011_1_44 and NZ_JADNLF010000016_1_44)

87. Ribonucleoside-triphosphate reductase (GTP) (flavodoxin)
   2 Flavodoxin reduced + GTP + 2 H+ -> DGTP + 2 Flavodoxin semi oxidized + H2O  (cytosol)
   Genes: NZ_JADNLF010000009_1_168 or NZ_JADNLF010000011_1_44 or NZ_JADNLF010000016_1_44 or (NZ_JADNLF010000009_1_168 and NZ_JADNLF010000011_1_44) or (NZ_JADNLF010000011_1_44 and NZ_JADNLF010000016_1_44)

88. Ribonucleoside triphosphate reductase  CTP, EC 1.17.4.2
   CTP + Reduced thioredoxin -> DCTP + H2O + Oxidized thioredoxin  (cytosol)
   Genes: NZ_JADNLF010000011_1_43

89. Nucleoside triphosphate pyrophosphorylase (dctp), EC 3.6.1.65
   DCTP + H2O -> DCMP + H+ + Diphosphate  (cytosol)
   Genes: NZ_JADNLF010000008_1_123

90. 5'-nucleotidase (dCMP), EC 3.1.3.89
   DCMP + H2O -> Deoxycytidine + Phosphate  (cytosol)
   Genes: NZ_JADNLF010000004_1_74 or NZ_JADNLF010000007_1_67

91. Deoxycytidine deaminase, EC 3.5.4.5
   Deoxycytidine + H+ + H2O -> Deoxyuridine + Ammonium  (cytosol)
   Genes: NZ_JADNLF010000011_1_64

92. Ribonucleoside-triphosphate reductase (CTP) (flavodoxin)
   CTP + Flavodoxin (reduced) - obsolete -> DCTP + H2O + Flavodoxin (oxidized) - obsolete  (cytosol)
   Genes: NZ_JADNLF010000009_1_168 or NZ_JADNLF010000011_1_44 or NZ_JADNLF010000016_1_44 or (NZ_JADNLF010000009_1_168 and NZ_JADNLF010000011_1_44) or (NZ_JADNLF010000011_1_44 and NZ_JADNLF010000016_1_44)

93. Ribonucleoside-triphosphate reductase (CTP) (flavodoxin)
   CTP + 2 Flavodoxin reduced + 2 H+ -> DCTP + 2 Flavodoxin semi oxidized + H2O  (cytosol)
   Genes: NZ_JADNLF010000009_1_168 or NZ_JADNLF010000011_1_44 or NZ_JADNLF010000016_1_44 or (NZ_JADNLF010000009_1_168 and NZ_JADNLF010000011_1_44) or (NZ_JADNLF010000011_1_44 and NZ_JADNLF010000016_1_44)

Genes: NZ_JADNLF010000002_1_187, NZ_JADNLF010000010_1_103, NZ_JADNLF010000001_1_381, NZ_JADNLF010000012_1_54, NZ_JADNLF010000001_1_25, NZ_JADNLF010000003_1_40, NZ_JADNLF010000015_1_38, NZ_JADNLF010000007_1_28, NZ_JADNLF010000011_1_64, NZ_JADNLF010000013_1_51, NZ_JADNLF010000001_1_392, NZ_JADNLF010000002_1_248, NZ_JADNLF010000010_1_39, NZ_JADNLF010000010_1_68, NZ_JADNLF010000003_1_142, NZ_JADNLF010000007_1_162, NZ_JADNLF010000011_1_14, NZ_JADNLF010000016_1_12, NZ_JADNLF010000012_1_3, NZ_JADNLF010000016_1_62, NZ_JADNLF010000010_1_131, NZ_JADNLF010000005_1_126, NZ_JADNLF010000008_1_123, NZ_JADNLF010000002_1_188, NZ_JADNLF010000003_1_115, NZ_JADNLF010000018_1_9, NZ_JADNLF010000010_1_105, NZ_JADNLF010000004_1_74, NZ_JADNLF010000007_1_67, NZ_JADNLF010000016_1_66, NZ_JADNLF010000007_1_13, NZ_JADNLF010000001_1_66, NZ_JADNLF010000001_1_355, NZ_JADNLF010000005_1_127, NZ_JADNLF010000006_1_121, NZ_JADNLF010000004_1_248, NZ_JADNLF010000007_1_177, NZ_JADNLF010000007_1_34, NZ_JADNLF010000011_1_43, NZ_JADNLF010000009_1_168, NZ_JADNLF010000011_1_44, NZ_JADNLF010000016_1_44, NZ_JADNLF010000010_1_52, NZ_JADNLF010000007_1_15, NZ_JADNLF010000001_1_249, NZ_JADNLF010000003_1_224

Subsystem: Nucleotide Salvage Pathway